Lactobacillus ruminis strain PEL65 (Tjmoutinho/Lactobacillus): Lysine biosynthesis
Organism: Ligilactobacillus ruminis
7 reactions and 4 genes.
The model file names no subsystems; reactions are grouped by the subsystem or pathway that their identifiers have in BiGG, VMH, KEGG or MetaCyc, so a group may be only a fragment of its pathway.

- H2O + N-acetyl-LL-2,6-diaminopimelate ⇌ Acetate + LL-2,6-Diaminopimelate in the cytosol. N6-Acetyl-LL-2,6-diaminoheptanedioate amidohydrolase (EC 3.5.1.47), encoded by 1623_._14_._peg_._2118.
- LL-2,6-Diaminopimelate ⇌ meso-2,6-Diaminopimelate in the cytosol. LL-2,6-Diaminoheptanedioate 2-epimerase (EC 5.1.1.7), encoded by 1623_._14_._peg_._2040.
- H+ + meso-2,6-Diaminopimelate ⇌ CO2 + L-Lysine in the cytosol. meso-2,6-diaminoheptanedioate carboxy-lyase (L-lysine-forming) (EC 4.1.1.20), encoded by 1623_._14_._peg_._1431.
- ATP + meso-2,6-Diaminopimelate + UDP-N-acetylmuramoyl-L-alanyl-D-glutamate → ADP + Phosphate + H+ + UDP-N-acetylmuramoyl-L-alanyl-D-gamma-glutamyl-meso-2-6-diaminopimelate in the cytosol. UDP-N-acetylmuramoyl-L-alanyl-D-glutamate:(L)-meso-2,6-diaminoheptanedioate gamma-ligase (ADP-forming) (EC 6.3.2.13), no gene assigned.
- ATP + Ala-Ala + UDP-N-acetylmuramoyl-L-alanyl-D-gamma-glutamyl-meso-2-6-diaminopimelate → ADP + Phosphate + H+ + UDP-N-acetylmuramoyl-L-alanyl-D-glutamyl-6-carboxy-L-lysyl-D-alanyl- D-alanine in the cytosol. UDP-N-acetylmuramoyl-L-alanyl-D-glutamyl-meso-2,6-diaminoheptanedioate:D-alanyl-D-alanine ligase(ADP-forming) (EC 6.3.2.10, 6.3.2.15), no gene assigned.
- L-2-Amino-6-oxopimelate → H2O + H+ + tetrahydrodipicolinate in the cytosol. rxn03012 (EC 3.5.99.-), no gene assigned.
- H2O + Acetyl-CoA + tetrahydrodipicolinate ⇌ CoA + L-2-Acetamido-6-oxopimelate in the cytosol. Acetyl-CoA:L-2,3,4,5-tetrahydrodipicolinate N2-acetyltransferase (EC 2.3.1.89), encoded by 1623_._14_._peg_._2117.